AGORA2 Staphylococcus aureus subsp aureus H19: Transport, extracellular (part 1 of 2)
Organism: Staphylococcus aureus subsp aureus H19
186 reactions and 150 genes.

reaction | equation | compartment | EC | gene rule | PMID
2OBUTt2r: 2-Oxobutanoate transport via proton symport, reversible | 2-Oxobutanoate [extracellular space] + H+ [extracellular space] ⇌ 2-Oxobutanoate [cytosol] + H+ [cytosol] | several | - | - | -
ACALDt: Acetaldehyde Reversible Transport | Acetaldehyde [extracellular space] ⇌ Acetaldehyde [cytosol] | several | - | - | -
ACGApts: N-Acetyl-D-glucosamine transport via PEP:Pyr PTS | N-acetyl-D-glucosamine [extracellular space] + Phosphoenolpyruvate [cytosol] → N-acetyl-D-glucosamine 6-phosphate(2-) [cytosol] + Pyruvate [cytosol] | several | 2.7.1.69 | (SAUG_RS16870 or SAUG_RS09680) and (SAUG_RS09680 or SAUG_RS16870) and unknown gene and SAUG_RS13430 | -
ACNAMabc: N-acetylneuraminic acid uptake via ABC transporter | N-acetylneuraminate [extracellular space] + ATP [cytosol] + H2O [cytosol] → N-acetylneuraminate [cytosol] + ADP [cytosol] + H+ [cytosol] + phosphate [cytosol] | several | - | - | -
ACTNdiff: R acetoin diffusion | (R)-Acetoin [extracellular space] ⇌ (R)-Acetoin [cytosol] | several | - | - | -
ACtr: acetate transporter | Acetate [extracellular space] ⇌ Acetate [cytosol] | several | - | - | -
ADNCNT3tc: Adenosine Transport Cnt3 | Adenosine [extracellular space] + H+ [extracellular space] ⇌ Adenosine [cytosol] + H+ [cytosol] | several | - | SAUG_RS10985 | -
AKGt2r: 2-oxoglutarate reversible transport via symport | 2-Oxoglutarate [extracellular space] + H+ [extracellular space] ⇌ 2-Oxoglutarate [cytosol] + H+ [cytosol] | several | - | SAUG_RS08505 | -
ALAASPabc: L-alanyl-L-aspartate transport via ABC system | L-alanyl-L-aspartate [extracellular space] + ATP [cytosol] + H2O [cytosol] → ADP [cytosol] + L-alanyl-L-aspartate [cytosol] + H+ [cytosol] + phosphate [cytosol] | several | - | (SAUG_RS12975 or SAUG_RS12955) or (SAUG_RS12945 or SAUG_RS12985) or (SAUG_RS12950 or SAUG_RS12970) or SAUG_RS07350 or (SAUG_RS12965 or SAUG_RS12960 or SAUG_RS09515) | -
ALAGLNabc: L-alanyl-L-glutamine transport via ABC system | L-alanyl-L-glutamine [extracellular space] + ATP [cytosol] + H2O [cytosol] → ADP [cytosol] + L-alanyl-L-glutamine [cytosol] + H+ [cytosol] + phosphate [cytosol] | several | - | (SAUG_RS12955 or SAUG_RS12975) or (SAUG_RS12945 or SAUG_RS12985) or (SAUG_RS12970 or SAUG_RS12950) or SAUG_RS07350 or (SAUG_RS12965 or SAUG_RS12960 or SAUG_RS09515) | -
ALAGLUabc: L-alanyl-L-glutamate transport via ABC system | L-alanyl-L-glutamate [extracellular space] + ATP [cytosol] + H2O [cytosol] → ADP [cytosol] + L-alanyl-L-glutamate [cytosol] + H+ [cytosol] + phosphate [cytosol] | several | - | (SAUG_RS12955 or SAUG_RS12975) or (SAUG_RS12945 or SAUG_RS12985) or (SAUG_RS12950 or SAUG_RS12970) or SAUG_RS07350 or (SAUG_RS09515 or SAUG_RS12965 or SAUG_RS12960) | -
ALAGLYabc: L-alanylglycine transport via ABC system | L-alanylglycine [extracellular space] + ATP [cytosol] + H2O [cytosol] → ADP [cytosol] + L-alanylglycine [cytosol] + H+ [cytosol] + phosphate [cytosol] | several | - | (SAUG_RS12955 or SAUG_RS12975) or (SAUG_RS12985 or SAUG_RS12945) or (SAUG_RS12950 or SAUG_RS12970) or SAUG_RS07350 or (SAUG_RS12965 or SAUG_RS12960 or SAUG_RS09515) | -
ALAHISabc: L-alanyl-L-histidine transport via ABC system | L-alanyl-L-histidine [extracellular space] + ATP [cytosol] + H2O [cytosol] → ADP [cytosol] + L-alanyl-L-histidine [cytosol] + H+ [cytosol] + phosphate [cytosol] | several | - | (SAUG_RS12955 or SAUG_RS12975) or (SAUG_RS12945 or SAUG_RS12985) or (SAUG_RS12950 or SAUG_RS12970) or SAUG_RS07350 or (SAUG_RS12965 or SAUG_RS12960 or SAUG_RS09515) | -
ALALEUabc: L-alanyl-L-leucine transport via ABC system | L-alanyl-L-leucine [extracellular space] + ATP [cytosol] + H2O [cytosol] → ADP [cytosol] + L-alanyl-L-leucine [cytosol] + H+ [cytosol] + phosphate [cytosol] | several | - | (SAUG_RS12975 or SAUG_RS12955) or (SAUG_RS12945 or SAUG_RS12985) or (SAUG_RS12950 or SAUG_RS12970) or SAUG_RS07350 or (SAUG_RS12965 or SAUG_RS12960 or SAUG_RS09515) | -
ALAPAT4te: Transport of Alanine via Pat4 | L-alanine [extracellular space] ⇌ L-alanine [cytosol] | several | - | 585155.3.987.peg or 585155.3.1913.peg | -
ALATHRabc: L-alanyl-L-threonine transport via ABC system | L-alanyl-L-threonine [extracellular space] + ATP [cytosol] + H2O [cytosol] → ADP [cytosol] + L-alanyl-L-threonine [cytosol] + H+ [cytosol] + phosphate [cytosol] | several | - | (SAUG_RS12975 or SAUG_RS12955) or (SAUG_RS12985 or SAUG_RS12945) or (SAUG_RS12970 or SAUG_RS12950) or SAUG_RS07350 or (SAUG_RS09515 or SAUG_RS12960 or SAUG_RS12965) | -
ALAt2: L-alanine transport in via proton symport | L-alanine [extracellular space] + H+ [extracellular space] → L-alanine [cytosol] + H+ [cytosol] | several | - | SAUG_RS14870 | -
ALAt4: Alanine-Sodium Symporter | L-alanine [extracellular space] + Sodium [extracellular space] → L-alanine [cytosol] + Sodium [cytosol] | several | - | SAUG_RS13070 | -
ARBTpts: arbutin transport via PEP:Pyr PTS | Arbutin [extracellular space] + Phosphoenolpyruvate [cytosol] → Arbutin 6-phosphate [cytosol] + Pyruvate [cytosol] | several | - | unknown gene and SAUG_RS13430 and unknown genes | -
ARBabc: L-arabinose transport via ABC system | L-arabinose [extracellular space] + ATP [cytosol] + H2O [cytosol] → ADP [cytosol] + L-arabinose [cytosol] + H+ [cytosol] + phosphate [cytosol] | several | 3.6.3.17 | SAUG_RS09390 | -
ARSENBabc: arsenobetaine transport in via ABC system | Arsenobetaine [extracellular space] + ATP [cytosol] + H2O [cytosol] → ADP [cytosol] + Arsenobetaine [cytosol] + H+ [cytosol] + phosphate [cytosol] | several | - | unknown gene and SAUG_RS12050 and unknown gene | -
ARSENBt2: arsenobetaine transport in via proton symport | Arsenobetaine [extracellular space] + H+ [extracellular space] ⇌ Arsenobetaine [cytosol] + H+ [cytosol] | several | - | SAUG_RS14830 or SAUG_RS05870 | -
ASO3t: arsenite transport via diffusion | arsenite [extracellular space] ⇌ arsenite [cytosol] | several | - | SAUG_RS17115 | -
ASO4t: Arsenate transport via permease | arsenate [extracellular space] ⇌ arsenate [cytosol] | several | - | SAUG_RS17115 | -
ASPabc: L-aspartate transport via ABC system | L-aspartate [extracellular space] + ATP [cytosol] + H2O [cytosol] → ADP [cytosol] + L-aspartate [cytosol] + H+ [cytosol] + phosphate [cytosol] | several | 3.6.3.21 | unknown genes and SAUG_RS15020 | -
ASPt2r: L-aspartate reversible transport via proton symport | L-aspartate [extracellular space] + H+ [extracellular space] ⇌ L-aspartate [cytosol] + H+ [cytosol] | several | - | SAUG_RS06895 | -
BTNabc: Biotin transport via ABC system | ATP [cytosol] + Biotin [extracellular space] + H2O [cytosol] → ADP [cytosol] + Biotin [cytosol] + H+ [cytosol] + phosphate [cytosol] | several | - | 585155.3.819_16.peg | -
BZAMt2r: Benzamide transport via proton symport | Benzamide [extracellular space] + H+ [extracellular space] ⇌ Benzamide [cytosol] + H+ [cytosol] | several | - | - | -
BZte: beta-glucuronidase reaction product export Benzoate | benzoate [cytosol] → benzoate [extracellular space] | several | - | - | -
CAt4i: Calcium transport via proton antiport, irreversible | calcium(2+) [extracellular space] + H+ [cytosol] → calcium(2+) [cytosol] + H+ [extracellular space] | several | - | - | -
CD2abc1: cadmium transport out via ABC system | ATP [cytosol] + Cadmium [cytosol] + H2O [cytosol] → ADP [cytosol] + Cadmium [extracellular space] + H+ [cytosol] + phosphate [cytosol] | several | 3.6.3.3, 3.6.3.46 | SAUG_RS07800 | -
CGLYabc: L-cysteinylglycine transport via ABC system | ATP [cytosol] + L-cysteinylglycine [extracellular space] + H2O [cytosol] → ADP [cytosol] + L-cysteinylglycine [cytosol] + H+ [cytosol] + phosphate [cytosol] | several | - | (SAUG_RS12955 or SAUG_RS12975) or (SAUG_RS12985 or SAUG_RS12945) or (SAUG_RS12950 or SAUG_RS12970) or SAUG_RS07350 or (SAUG_RS12965 or SAUG_RS12960 or SAUG_RS09515) | -
CHLabc: choline transport via ABC system | ATP [cytosol] + Choline [extracellular space] + H2O [cytosol] → ADP [cytosol] + Choline [cytosol] + H+ [cytosol] + phosphate [cytosol] | several | - | (SAUG_RS07245 and SAUG_RS07230 and SAUG_RS07235 and SAUG_RS07240) or SAUG_RS12055 | -
CHLt2r: choline transport via proton symport, reversible | Choline [extracellular space] + H+ [extracellular space] ⇌ Choline [cytosol] + H+ [cytosol] | several | - | SAUG_RS08105 | -
CHOLabc: Choline ABC transport | ATP [cytosol] + Choline sulfate [extracellular space] + H2O [cytosol] → ADP [cytosol] + Choline sulfate [cytosol] + H+ [cytosol] + phosphate [cytosol] | several | - | SAUG_RS07245 and SAUG_RS07235 and SAUG_RS07230 and SAUG_RS07240 | -
CO2t: CO2 Transporter via Diffusion | CO2 [extracellular space] ⇌ CO2 [cytosol] | several | - | - | -
COBALTt5: cobalt transport in/out via permease (no H+) | Co2+ [cytosol] ⇌ Co2+ [extracellular space] | several | - | SAUG_RS06700 or SAUG_RS06865 | -
CRNabc: L-carnitine transport via ABC system | ATP [cytosol] + L-Carnitine [extracellular space] + H2O [cytosol] → ADP [cytosol] + L-Carnitine [cytosol] + H+ [cytosol] + phosphate [cytosol] | several | - | SAUG_RS07245 and SAUG_RS07240 and SAUG_RS07235 and SAUG_RS07230 | -
CTBTabc: Crotono-betaine ABC transport | ATP [cytosol] + crotonobetaine [extracellular space] + H2O [cytosol] → ADP [cytosol] + crotonobetaine [cytosol] + H+ [cytosol] + phosphate [cytosol] | several | - | unknown genes and SAUG_RS12050 | -
CYSabc: L-cysteine transport via ABC system | ATP [cytosol] + L-cysteine [extracellular space] + H2O [cytosol] → ADP [cytosol] + L-cysteine [cytosol] + H+ [cytosol] + phosphate [cytosol] | several | 3.6.3.21 | 585155.3.957_19.peg | -
CYTDt2: cytidine transport in via proton symport | Cytidine [extracellular space] + H+ [extracellular space] → Cytidine [cytosol] + H+ [cytosol] | several | - | SAUG_RS10985 | -
CYTDt4: Cytidine Transport in via Sodium Symport | Cytidine [extracellular space] + Sodium [extracellular space] → Cytidine [cytosol] + Sodium [cytosol] | several | - | SAUG_RS09910 | -
DACTt3: diacetyl transport out via proton antiport | Diacetyl [cytosol] + H+ [extracellular space] → Diacetyl [extracellular space] + H+ [cytosol] | several | - | - | -
DADNt2r: deoxyadenosine transport in via proton symport reversible | 2-deoxyadenosine [extracellular space] + H+ [extracellular space] ⇌ 2-deoxyadenosine [cytosol] + H+ [cytosol] | several | - | SAUG_RS10985 and unknown gene | -
DALAt2r: D-Alanine Transport via Proton Symport | D-alanine [extracellular space] + H+ [extracellular space] ⇌ D-alanine [cytosol] + H+ [cytosol] | several | - | (SAUG_RS16645 or SAUG_RS07180) or SAUG_RS14870 or ((SAUG_RS07180 or SAUG_RS16645) and unknown gene) | -
DCYTt2r: deoxycytidine transport in via proton symport reversible | Deoxycytidine [extracellular space] + H+ [extracellular space] ⇌ Deoxycytidine [cytosol] + H+ [cytosol] | several | - | SAUG_RS10985 | -
DFDCYTDabc: Gemcitabine (2,2-difluorodeoxycytidine) Purine nucleoside ABC transporter | ATP [cytosol] + Gemcitabine [extracellular space] + H2O [cytosol] → ADP [cytosol] + Gemcitabine [cytosol] + H+ [cytosol] + phosphate [cytosol] | several | - | - | -
DFDURIte: 2,2-Difluorodeoxyuridine export | 2,2-Difluorodeoxyuridine [cytosol] → 2,2-Difluorodeoxyuridine [extracellular space] | several | - | - | -
DGSNt2: deoxyguanosine transport in via proton symport | Deoxyguanosine [extracellular space] + H+ [extracellular space] → Deoxyguanosine [cytosol] + H+ [cytosol] | several | - | SAUG_RS10985 | -
DINSt2: deoxyinosine transport in via proton symport | Deoxyinosine [extracellular space] + H+ [extracellular space] → Deoxyinosine [cytosol] + H+ [cytosol] | several | - | SAUG_RS10985 | -
DRIBabc: Deoxyribose transport via ABC system | ATP [cytosol] + 2-deoxy-D-ribose [extracellular space] + H2O [cytosol] → ADP [cytosol] + 2-deoxy-D-ribose [cytosol] + H+ [cytosol] + phosphate [cytosol] | several | - | unknown gene and SAUG_RS09705 and unknown genes | -
DSERt2r: d_Serine transport via proton symport | H+ [extracellular space] + D-serine [extracellular space] ⇌ H+ [cytosol] + D-serine [cytosol] | several | - | SAUG_RS16645 or SAUG_RS07180 | -
DURIt2: deoxyuridine transport in via proton symport | Deoxyuridine [extracellular space] + H+ [extracellular space] → Deoxyuridine [cytosol] + H+ [cytosol] | several | - | SAUG_RS10985 | -
D_LACt2: D-Lactate Transport via Proton Symport | H+ [extracellular space] + D-lactate [extracellular space] ⇌ H+ [cytosol] + D-lactate [cytosol] | several | - | - | -
ETOHt2r: ethanol reversible transport via proton symport | Ethanol [extracellular space] + H+ [extracellular space] ⇌ Ethanol [cytosol] + H+ [cytosol] | several | - | - | -
F1PPt: Fucose 1-phosphate transport via phosphate antiport | L-Fucose 1-phosphate [extracellular space] + 2 phosphate [cytosol] ⇌ L-Fucose 1-phosphate [cytosol] + 2 phosphate [extracellular space] | several | - | SAUG_RS09430 | -
FE2abc: iron (II) transport via ABC system | ATP [cytosol] + Fe2+ [extracellular space] + H2O [cytosol] → ADP [cytosol] + Fe2+ [cytosol] + H+ [cytosol] + phosphate [cytosol] | several | - | SAUG_RS07930 or SAUG_RS07760 | -
FE3abc: iron (III) transport via ABC system | ATP [cytosol] + Fe3+ [extracellular space] + H2O [cytosol] → ADP [cytosol] + Fe3+ [cytosol] + H+ [cytosol] + phosphate [cytosol] | several | 3.6.3.30 | - | -
FE3t4: iron III transport | Fe3+ [extracellular space] → Fe3+ [cytosol] | several | - | unknown gene and SAUG_RS10065 | -
FECRMabc: Ferrichrome transport via ABC module | ATP [cytosol] + Ferrichrome [extracellular space] + H2O [cytosol] → ADP [cytosol] + Ferrichrome [cytosol] + H+ [cytosol] + phosphate [cytosol] | several | - | (SAUG_RS12120 and SAUG_RS12125 and (SAUG_RS12110 or SAUG_RS12115)) or unknown genes and SAUG_RS11665 and unknown gene) or (SAUG_RS05815 and SAUG_RS05820) or (SAUG_RS13195 or SAUG_RS08945 or SAUG_RS05825) | -
FEDCabc: iron (III) dicitrate transport via ABC system | ATP [cytosol] + 2 Citrate [extracellular space] + Fe3+ [extracellular space] + H2O [cytosol] → ADP [cytosol] + 2 Citrate [cytosol] + Fe3+ [cytosol] + H+ [cytosol] + phosphate [cytosol] | several | - | SAUG_RS11480 | -
FOLABCCte: Folate Transport by ABCa11 | ATP [cytosol] + Folate [cytosol] + H2O [cytosol] → ADP [cytosol] + Folate [extracellular space] + H+ [cytosol] + phosphate [cytosol] | several | - | 585155.3.757_26.peg or 585155.3.758_27.peg or 585155.3.759_27.peg | -
FORt2r: formate transport in via proton symport | Formate [extracellular space] + H+ [extracellular space] ⇌ Formate [cytosol] + H+ [cytosol] | several | - | SAUG_RS09865 or SAUG_RS06980 | -
FRUpts: D-fructose transport via PEP:Pyr PTS | D-Fructose [extracellular space] + Phosphoenolpyruvate [cytosol] → D-Fructose 1-phosphate [cytosol] + Pyruvate [cytosol] | several | - | SAUG_RS11930 and SAUG_RS11930 and SAUG_RS13430 and unknown gene and SAUG_RS11930 | -
G6Pt6_2: Glucose-6-phosphate transport via phosphate antiport | D-Glucose 6-phosphate [extracellular space] + 2 phosphate [cytosol] → D-Glucose 6-phosphate [cytosol] + 2 phosphate [extracellular space] | several | - | SAUG_RS09430 | -
GALTpts: Galactitol transport via PEP:Pyr PTS | galactitol [extracellular space] + Phosphoenolpyruvate [cytosol] → Galactitol 1-phosphate [cytosol] + Pyruvate [cytosol] | several | - | SAUG_RS09580 and SAUG_RS09575 and unknown gene and SAUG_RS13430 and SAUG_RS09570 | -
GALabc: D-galactose transport via ABC system | ATP [cytosol] + D-Galactose [extracellular space] + H2O [cytosol] → ADP [cytosol] + D-Galactose [cytosol] + H+ [cytosol] + phosphate [cytosol] | several | 3.6.3.17 | - | -
GAMpts: D-glucosamine transport via PEP:Pyr PTS | D-Glucosamine [extracellular space] + Phosphoenolpyruvate [cytosol] → D-Glucosamine 6-phosphate [cytosol] + Pyruvate [cytosol] | several | - | SAUG_RS13430 and unknown gene | -
GBBTNabc: gbbtn[c] ABC transport | ATP [cytosol] + gamma-butyrobetaine [extracellular space] + H2O [cytosol] → ADP [cytosol] + gamma-butyrobetaine [cytosol] + H+ [cytosol] + phosphate [cytosol] | several | - | unknown gene and SAUG_RS12050 and unknown gene | -
GLCNt2r: D-gluconate transport via proton symport, reversible | D-gluconate [extracellular space] + H+ [extracellular space] ⇌ D-gluconate [cytosol] + H+ [cytosol] | several | - | SAUG_RS07520 | -
GLCabc: D-glucose transport via ABC system | ATP [cytosol] + D-glucose [extracellular space] + H2O [cytosol] → ADP [cytosol] + D-glucose [cytosol] + H+ [cytosol] + phosphate [cytosol] | several | 3.6.3.17 | SAUG_RS09390 | -
GLCpts: D-glucose transport via PEP:Pyr PTS | D-glucose [extracellular space] + Phosphoenolpyruvate [cytosol] → D-Glucose 6-phosphate [cytosol] + Pyruvate [cytosol] | several | - | ((SAUG_RS07700 or SAUG_RS09305) and (SAUG_RS09305 or SAUG_RS15240 or SAUG_RS07700) and (SAUG_RS09305 or SAUG_RS07700)) or (unknown gene and SAUG_RS13430 and (SAUG_RS07700 or SAUG_RS09305) and (SAUG_RS07700 or SAUG_RS09305 or SAUG_RS15240) and (SAUG_RS09305 or SAUG_RS07700)) or (SAUG_RS09550 and SAUG_RS09550) | -
GLNabc: L-glutamine transport via ABC system | ATP [cytosol] + L-glutamine [extracellular space] + H2O [cytosol] → ADP [cytosol] + L-glutamine [cytosol] + H+ [cytosol] + phosphate [cytosol] | several | 3.6.3.21 | SAUG_RS17645 and unknown genes | -
GLUabc: L-glutamate transport via ABC system | ATP [cytosol] + L-glutamate [extracellular space] + H2O [cytosol] → ADP [cytosol] + L-glutamate [cytosol] + H+ [cytosol] + phosphate [cytosol] | several | 3.6.3.21 | unknown genes and SAUG_RS15020) or SAUG_RS17650 | -
GLUt2r: L-glutamate transport via proton symport, reversible | L-glutamate [extracellular space] + H+ [extracellular space] ⇌ L-glutamate [cytosol] + H+ [cytosol] | several | - | SAUG_RS06895 | -
GLYASNabc: Glycyl-L-asparagine transport via ABC system | ATP [cytosol] + Glycyl-L-asparagine [extracellular space] + H2O [cytosol] → ADP [cytosol] + Glycyl-L-asparagine [cytosol] + H+ [cytosol] + phosphate [cytosol] | several | - | (SAUG_RS12955 or SAUG_RS12975) or (SAUG_RS12945 or SAUG_RS12985) or (SAUG_RS12950 or SAUG_RS12970) or SAUG_RS07350 or (SAUG_RS09515 or SAUG_RS12960 or SAUG_RS12965) | -
GLYASPabc: Glycyl-L-aspartate transport via ABC system | ATP [cytosol] + Glycyl-L-aspartate [extracellular space] + H2O [cytosol] → ADP [cytosol] + Glycyl-L-aspartate [cytosol] + H+ [cytosol] + phosphate [cytosol] | several | - | (SAUG_RS12975 or SAUG_RS12955) or (SAUG_RS12985 or SAUG_RS12945) or (SAUG_RS12950 or SAUG_RS12970) or SAUG_RS07350 or (SAUG_RS12965 or SAUG_RS12960 or SAUG_RS09515) | -
GLYBabc: Glycine betaine transport via ABC system | ATP [cytosol] + glycine betaine [extracellular space] + H2O [cytosol] → ADP [cytosol] + glycine betaine [cytosol] + H+ [cytosol] + phosphate [cytosol] | several | - | (unknown gene and SAUG_RS12050 and unknown gene) or SAUG_RS12050 | -
GLYBt2r: Glycine betaine transport via proton symport, reversible | glycine betaine [extracellular space] + H+ [extracellular space] ⇌ glycine betaine [cytosol] + H+ [cytosol] | several | - | SAUG_RS05870 or SAUG_RS14830 | -
GLYC3Pti: glycerol-3-phosphate transport in via proton symport irreversible | Glycerol 3-phosphate [extracellular space] + H+ [extracellular space] → Glycerol 3-phosphate [cytosol] + H+ [cytosol] | several | - | SAUG_RS10025 | -
GLYCYSabc: Gly-Cys ABC transporter | ATP [cytosol] + Gly-Cys [extracellular space] + H2O [cytosol] → ADP [cytosol] + Gly-Cys [cytosol] + H+ [cytosol] + phosphate [cytosol] | several | - | (SAUG_RS12955 or SAUG_RS12975) or (SAUG_RS12985 or SAUG_RS12945) or (SAUG_RS12950 or SAUG_RS12970) or SAUG_RS07350 or (SAUG_RS09515 or SAUG_RS12960 or SAUG_RS12965) | -
GLYCt: Glycerol Transport via Channel | Glycerol [cytosol] ⇌ Glycerol [extracellular space] | several | - | SAUG_RS14545 | -
GLYGLNabc: Glycyl-L-glutamine transport via ABC system | ATP [cytosol] + Glycyl-L-glutamine [extracellular space] + H2O [cytosol] → ADP [cytosol] + Glycyl-L-glutamine [cytosol] + H+ [cytosol] + phosphate [cytosol] | several | - | (SAUG_RS12955 or SAUG_RS12975) or (SAUG_RS12945 or SAUG_RS12985) or (SAUG_RS12970 or SAUG_RS12950) or SAUG_RS07350 or (SAUG_RS12960 or SAUG_RS12965 or SAUG_RS09515) | -
GLYGLUabc: Glycyl-L-glutamate transport via ABC system | ATP [cytosol] + Glycyl-L-glutamate [extracellular space] + H2O [cytosol] → ADP [cytosol] + Glycyl-L-glutamate [cytosol] + H+ [cytosol] + phosphate [cytosol] | several | - | (SAUG_RS12955 or SAUG_RS12975) or (SAUG_RS12945 or SAUG_RS12985) or (SAUG_RS12970 or SAUG_RS12950) or SAUG_RS07350 or (SAUG_RS09515 or SAUG_RS12965 or SAUG_RS12960) | -
GLYLEUPEPT1tc: Transport of Glycylleucine by the Apical Pept1 Amino Acid Transporters | Glycylleucine [extracellular space] + H+ [extracellular space] → Glycylleucine [cytosol] + H+ [cytosol] | several | - | (SAUG_RS12955 or SAUG_RS12975) or (SAUG_RS12945 or SAUG_RS12985) or (SAUG_RS12970 or SAUG_RS12950) or SAUG_RS07350 or (SAUG_RS12960 or SAUG_RS12965 or SAUG_RS09515) | -
GLYMETabc: Glycyl-L-methionine transport via ABC system | ATP [cytosol] + Glycyl-L-methionine [extracellular space] + H2O [cytosol] → ADP [cytosol] + Glycyl-L-methionine [cytosol] + H+ [cytosol] + phosphate [cytosol] | several | - | (SAUG_RS12955 or SAUG_RS12975) or (SAUG_RS12945 or SAUG_RS12985) or (SAUG_RS12970 or SAUG_RS12950) or SAUG_RS07350 or (SAUG_RS12960 or SAUG_RS12965 or SAUG_RS09515) | -
GLYPHEabc: Glycyl-L-phenylalanine transport via ABC system | ATP [cytosol] + Glycylphenylalanine [extracellular space] + H2O [cytosol] → ADP [cytosol] + Glycylphenylalanine [cytosol] + H+ [cytosol] + phosphate [cytosol] | several | - | (SAUG_RS12975 or SAUG_RS12955) or (SAUG_RS12985 or SAUG_RS12945) or (SAUG_RS12970 or SAUG_RS12950) or SAUG_RS07350 or (SAUG_RS09515 or SAUG_RS12965 or SAUG_RS12960) | -